L-arginine biosynthesis II (acetyl cycle) in an organism or community that the file does not name
Subsystem of C_scindens_ATCC35704 (cumbof/muODE), a genome-scale metabolic model of an organism or community that the file does not name. It holds 10 reactions and 10 genes.

- H2O + 2 ATP + L-Glutamine + H2CO3 → Phosphate + 2 H+ + 2 ADP + L-Glutamate + Carbamoylphosphate in the cytosol. hydrogen-carbonate:L-glutamine amido-ligase (ADP-forming, carbamate-phosphorylating) (EC 6.3.5.5), encoded by (CP036170_1_1893 or CP036170_1_2697) and CP036170_1_2696.
- L-Glutamate + Acetyl-CoA → H+ + CoA + N-Acetyl-L-glutamate in the cytosol. Acetyl-CoA:L-glutamate N-acetyltransferase (EC 2.3.1.1), encoded by CP036170_1_2248 or CP036170_1_3164.
- ATP + N-Acetyl-L-glutamate ⇌ ADP + n-acetylglutamyl-phosphate in the cytosol. ATP:N-acetyl-L-glutamate 5-phosphotransferase (EC 2.7.2.8), encoded by CP036170_1_2249.
- Phosphate + NADP + 2-Acetamido-5-oxopentanoate ⇌ H+ + NADPH + n-acetylglutamyl-phosphate in the cytosol. N-acetyl-L-glutamate-5-semialdehyde:NADP+ 5-oxidoreductase (phosphrylating) (EC 1.2.1.38), encoded by CP036170_1_2246.
- L-Glutamate + N-Acetylornithine → N-Acetyl-L-glutamate + Ornithine in the cytosol. N2-Acetyl-L-ornithine:L-glutamate N-acetyltransferase (EC 2.3.1.35), encoded by CP036170_1_2248.
- Carbamoylphosphate + Ornithine → Phosphate + H+ + Citrulline in the cytosol. Carbamoyl-phosphate:L-ornithine carbamoyltransferase (EC 2.1.3.3), encoded by CP036170_1_864.
- ATP + L-Aspartate + Citrulline → PPi + 2 H+ + AMP + L-Argininosuccinate in the cytosol. L-Citrulline:L-aspartate ligase (AMP-forming) (EC 6.3.4.5), encoded by CP036170_1_2240.
- L-Argininosuccinate ⇌ Fumarate + L-Arginine in the cytosol. 2-(Nomega-L-arginino)succinate arginine-lyase (fumarate-forming) (EC 4.3.2.1), encoded by CP036170_1_3164.
- 2-Oxoglutarate + N-Acetylornithine ⇌ L-Glutamate + 2-Acetamido-5-oxopentanoate in the cytosol. N2-Acetyl-L-ornithine:2-oxoglutarate aminotransferase (EC 2.6.1.11), encoded by CP036170_1_2250.
- NH3 + 2 ATP + H2CO3 → Phosphate + 2 H+ + 2 ADP + Carbamoylphosphate in the cytosol. rxn07456 (EC 6.3.5.5), encoded by (CP036170_1_1893 or CP036170_1_2697) and CP036170_1_2696.